Vitamin B2 metabolism in an organism or community that the file does not name
Subsystem of Leaf220 (apachecolab/GEM-Generation-Pipeline), a genome-scale metabolic model of an organism or community that the file does not name. It holds 15 reactions and 13 genes.

- D-Ribulose 5-phosphate → 3,4-dihydroxy-2-butanone 4-phosphate + Formate in the cytosol. 3,4-Dihydroxy-2-butanone-4-phosphate synthase (EC 4.1.99.12), encoded by WP_055833995.1. KEGG R07281; MetaNetX MNXR190886.
- 4-(1-D-Ribitylamino)-5-aminouracil + 3,4-dihydroxy-2-butanone 4-phosphate → 6,7-Dimethyl-8-(1-D-ribityl)lumazine + 2 H_2O + Phosphate in the cytosol. Riboflavin synthase (EC 2.5.1.78, 2.5.1.9), encoded by WP_055833998.1 or WP_055841995.1 or WP_082447855.1 or (WP_055841995.1 and WP_082447855.1). MetaNetX MNXR192628.
- 2 6,7-Dimethyl-8-(1-D-ribityl)lumazine → 4-(1-D-Ribitylamino)-5-aminouracil + Riboflavin in the cytosol. Riboflavin synthase (EC 2.5.1.9), encoded by WP_055833998.1 or WP_055841995.1 or WP_082447855.1 or (WP_055841995.1 and WP_082447855.1). Rhea 20772, 20773; MetaNetX MNXR192029.
- ATP + Riboflavin → ADP + FMN C17H19N4O9P + H+ in the cytosol. Riboflavin kinase (EC 2.7.1.26), encoded by WP_055834501.1. Rhea 14357, 14358; KEGG R00549; MetaNetX MNXR192609.
- ATP + FMN C17H19N4O9P + H+ → FAD + Diphosphate in the cytosol. FMN adenylyltransferase (EC 2.7.7.2), encoded by WP_055834501.1 or WP_055840470.1. Rhea 17237, 17238; KEGG R00161; MetaNetX MNXR192638.
- FMN C17H19N4O9P + H+ + NADH → Reduced FMN + NAD+ in the cytosol. FMN reductase (EC 1.5.1.-, 1.5.1.36, 1.5.1.39, 1.5.1.41, 1.5.1.42), encoded by WP_055839116.1. Rhea 21620, 21621; KEGG R05705; MetaNetX MNXR192657.
- FMN C17H19N4O9P + H+ + NADPH → Reduced FMN + NADP+ in the cytosol. FMN reductase (EC 1.5.1.-, 1.5.1.38, 1.5.1.39), encoded by WP_055839116.1. Rhea 21624, 21625; KEGG R05706; MetaNetX MNXR192654.
- 2 5 Diamino 6 hydroxy 4 5 phosphoribosylamino pyrimidine + H_2O + H+ → 5-Amino-6-(5'-phosphoribosylamino)uracil + Ammonium in the cytosol. Diaminohydroxyphosphoribosylaminopyrimidine deaminase, encoded by WP_055841195.1 or WP_082447854.1. KEGG R03459; MetaNetX MNXR189560.
- 5-Amino-6-(5'-phosphoribosylamino)uracil + H+ + NADPH → 5-Amino-6-(5'-phosphoribitylamino)uracil + NADP+ in the cytosol. 5-amino-6-(5-phosphoribosylamino)uracil reductase (EC 1.1.1.193), encoded by WP_055841195.1 or WP_082447854.1. Rhea 17845, 17846; KEGG R03458; MetaNetX MNXR95898.
- 5-Amino-6-(5'-phosphoribitylamino)uracil + H_2O → 4-(1-D-Ribitylamino)-5-aminouracil + Phosphate in the cytosol. Pyrimidine phosphatase (EC 3.1.3.-, 3.1.3.104), encoded by WP_055833998.1 or WP_055834301.1 or WP_055843305.1. Rhea 25197, 25198; KEGG R07280; MetaNetX MNXR96145.
- 2,5-Diamino-6-(ribosylamino)-4-(3H)-pyrimidinone 5'-phosphate + H_2O + H+ → 5-Amino-6-(5'-phosphoribosylamino)uracil + Ammonium in the cytosol. Diaminohydroxyphosphoribosylaminopryrimidine deaminase (25drapp) (EC 3.5.4.26), encoded by WP_055841195.1 or WP_082447854.1. Rhea 21868, 21869; KEGG R03459; MetaNetX MNXR189560.
- GTP + 3 H_2O → 2 5 Diamino 6 hydroxy 4 5 phosphoribosylamino pyrimidine + Formate + 2 H+ + Diphosphate in the cytosol. GTP cyclohydrolase II, encoded by WP_055833995.1. KEGG R00425; MetaNetX MNXR188167.
- GTP + 3 H_2O → 2,5-Diamino-6-(ribosylamino)-4-(3H)-pyrimidinone 5'-phosphate + Formate + 2 H+ + Diphosphate in the cytosol. GTP cyclohydrolase II (25drapp) (EC 3.5.4.25), encoded by WP_055833995.1. Rhea 23704, 23705; KEGG R00425; MetaNetX MNXR188167.
- ATP + GDP → AMP + H+ + Guanosine 3',5'-bis(diphosphate) in the cytosol. GDP diphosphokinase (EC 2.7.6.5), encoded by WP_055833778.1 or WP_055834375.1. Rhea 28098, 28099; MetaNetX MNXR188099.
- ATP + GTP → AMP + Guanosine 3'-diphosphate 5'-triphosphate + H+ in the cytosol. GTP diphosphokinase (EC 2.7.6.5), encoded by WP_055833778.1 or WP_055834375.1. Rhea 22088, 22089; KEGG R00429; MetaNetX MNXR188173.

Genes: WP_055841195.1, WP_082447854.1, WP_055833995.1, WP_055834501.1, WP_055840470.1, WP_055839116.1, WP_055833778.1, WP_055834375.1, WP_055833998.1, WP_055834301.1, WP_055843305.1, WP_055841995.1, WP_082447855.1